# Arginine biosynthesis - Burkholderia pseudomallei BPC006
KEGG pathway bpq00220
Organism: Burkholderia pseudomallei BPC006 (Prokaryotes > Bacteria > Betaproteobacteria > Burkholderia)
The steps and any description are KEGG's general ones. This genome's genes are matched to them by orthology.
Only part of this genome's gene assignments is listed here.
Class: Metabolism > Amino acid metabolism

[Ornithine biosynthesis, glutamate => ornithine (module M00028, complete in this genome)]
(1) L-Glutamate => N-Acetyl-L-glutamate. Acetyl-CoA + L-Glutamate <=> CoA + N-Acetyl-L-glutamate (R00259, EC 2.3.1.1). Catalysed by glutamate N-acetyltransferase / amino-acid N-acetyltransferase: BPC006_I3591.
(2) N-Acetyl-L-glutamate => N-Acetyl-L-glutamate 5-phosphate. Reaction R02649.
(3) N-Acetyl-L-glutamate 5-phosphate => N-Acetyl-L-glutamate 5-semialdehyde. Reaction R03443.
(4) N-Acetyl-L-glutamate 5-semialdehyde => N-Acetylornithine. N-Acetylornithine + 2-Oxoglutarate <=> N-Acetyl-L-glutamate 5-semialdehyde + L-Glutamate (R02283, EC 2.6.1.11). Catalysed by acetylornithine/N-succinyldiaminopimelate aminotransferase: BPC006_I0985.
(5) N-Acetylornithine <=> L-Ornithine. N-Acetylornithine + L-Glutamate <=> L-Ornithine + N-Acetyl-L-glutamate (R02282, EC 2.3.1.35). Catalysed by glutamate N-acetyltransferase / amino-acid N-acetyltransferase: BPC006_I3591.

[Arginine biosynthesis, ornithine => arginine (module M00844, complete in this genome)]
(1) Carbamoyl phosphate + L-Ornithine => L-Citrulline. Carbamoyl phosphate + L-Ornithine <=> Orthophosphate + L-Citrulline (R01398, EC 2.1.3.3). Catalysed by ornithine carbamoyltransferase: BPC006_I0909.
(2) L-Citrulline + L-Aspartate => N-(L-Arginino)succinate. ATP + L-Citrulline + L-Aspartate <=> AMP + Diphosphate + N-(L-Arginino)succinate (R01954, EC 6.3.4.5). Catalysed by argininosuccinate synthase: BPC006_I0301, BPC006_I2063.
(3) N-(L-Arginino)succinate => L-Arginine + Fumarate. N-(L-Arginino)succinate <=> Fumarate + L-Arginine (R01086, EC 4.3.2.1). Catalysed by argininosuccinate lyase: BPC006_I1057, BPC006_I2064, BPC006_I2070, BPC006_I2605.

[Further reactions]
* Ammonia => L-Glutamine. ATP + L-Glutamate + Ammonia <=> ADP + Orthophosphate + L-Glutamine (R00253, EC 6.3.1.2). Catalysed by glutamine synthetase: BPC006_I2733, BPC006_I2754, BPC006_II0681.
* L-Glutamate <=> Ammonia. L-Glutamate + NAD+ + H2O <=> 2-Oxoglutarate + Ammonia + NADH + H+ (R00243, EC 1.4.1.3). Catalysed by glutamate dehydrogenase (NAD(P)+): BPC006_I3482.
* Ammonia <=> Carbamoyl phosphate. ATP + Ammonia + HCO3- <=> ADP + Carbamoyl phosphate + H2O (R00150, EC 2.7.2.2). Catalysed by carbamate kinase: BPC006_I2036.
* L-Glutamate <=> Ammonia. L-Glutamate + NADP+ + H2O <=> 2-Oxoglutarate + Ammonia + NADPH + H+ (R00248, EC 1.4.1.3). Catalysed by glutamate dehydrogenase (NAD(P)+): BPC006_I3482.
* L-Glutamine => Ammonia. L-Glutamine + H2O <=> L-Glutamate + Ammonia (R00256, EC 3.5.1.2). Catalysed by glutaminase: BPC006_II0889.
* Urea => Ammonia + HCO3-. Urea + 2 H2O <=> HCO3- + 2 Ammonia (R13420, EC 3.5.1.5). Catalysed by urease subunit alpha: BPC006_I3156; urease subunit beta: BPC006_I3155; urease subunit gamma: BPC006_I3154.
* 2-Oxoglutarate => L-Glutamate. L-Alanine + 2-Oxoglutarate <=> Pyruvate + L-Glutamate (R00258, EC 2.6.1.2). Catalysed by alanine-synthesizing transaminase: BPC006_I2313.

[Modules complete in this genome]
* Ornithine biosynthesis, glutamate => ornithine (M00028)
* Arginine biosynthesis, ornithine => arginine (M00844)
